Drug metabolism - cytochrome P450 in Lactiplantibacillus plantarum WCFS1
Subsystem of LPL_RA4 (Devlin-Moyer/macaw), a genome-scale metabolic model of Lactiplantibacillus plantarum WCFS1. It holds 6 reactions and 8 genes.

1. alcophosphamide:NAD+ oxidoreductase, EC 1.1.1.1
   NADH + H+ + Aldophosphamide => NAD+ + Alcophosphamide  (system)
   Genes: lp_1665 or lp_0082 or lp_1939 or lp_0111 or lp_2677 or lp_1521 or lp_3614

2. carboxyphosphamide:NAD+ oxidoreductase, EC 1.2.1.5
   H2O + NAD+ + Aldophosphamide => NADH + H+ + Carboxyphosphamide  (system)
   Genes: lp_0047

3. carboxyphosphamide:NADP+ oxidoreductase, EC 1.2.1.5
   H2O + NADP+ + Aldophosphamide => NADPH + H+ + Carboxyphosphamide  (system)
   Genes: lp_0047

4. 2-phenyl-1,3-propanediol monocarbamate:NAD+ oxidoreductase, EC 1.1.1.1
   NAD+ + 2-Phenyl-1,3-propanediol monocarbamate => NADH + H+ + 3-Carbamoyl-2-phenylpropionaldehyde  (system)
   Genes: lp_1665 or lp_0082 or lp_1939 or lp_0111 or lp_2677 or lp_1521 or lp_3614

5. 3-carbamoyl-2-phenylpropionaldehyde:NAD+ oxidoreductase, EC 1.2.1.5
   H2O + NAD+ + 3-Carbamoyl-2-phenylpropionaldehyde => NADH + H+ + 3-Carbamoyl-2-phenylpropionic acid  (system)
   Genes: lp_0047

6. 4-hydroxy-5-phenyltetrahydro-1,3-oxazin-2-one:NAD+ oxidoreductase, EC 1.1.1.1
   NAD+ + 4-Hydroxy-5-phenyltetrahydro-1,3-oxazin-2-one => NADH + H+ + 5-Phenyl-1,3-oxazinane-2,4-dione  (system)
   Genes: lp_1665 or lp_0082 or lp_1939 or lp_0111 or lp_2677 or lp_1521 or lp_3614